One subsystem of Lactobacillus gallinarum strain An153 (Tjmoutinho/Lactobacillus), a genome-scale metabolic model of Lactobacillus gallinarum: 93 reactions and 62 genes.
The model file names no subsystems; reactions are grouped by the subsystem or pathway that their identifiers have in BiGG, VMH, KEGG or MetaCyc, so a group may be only a fragment of its pathway.

- 2 H+ [cytosol] + H2 [cytosol] + Ubiquinone-8 [cytosol] => 2 H+ [extracellular] + Ubiquinol-8 [cytosol]. hydrogenase (ubiquinone-8: 2 protons) (EC 1.18.99.1), encoded by 52242_._5_._peg_._389.
- H2O [cytosol] + ATP [cytosol] + L-methionine R-oxide [extracellular] => ADP [cytosol] + Phosphate [cytosol] + H+ [cytosol] + L-methionine R-oxide [cytosol]. L-methionine R-oxide transport via ABC system, encoded by 52242_._5_._peg_._1800 and 52242_._5_._peg_._1802.
- H2O [cytosol] + ATP [cytosol] + Pb [cytosol] => ADP [cytosol] + Phosphate [cytosol] + H+ [cytosol] + Pb [extracellular]. Lead (Pb+2) ABC transporter, encoded by 52242_._5_._peg_._1384 or 52242_._5_._peg_._1408 or 52242_._5_._peg_._1508 or 52242_._5_._peg_._314.
- Glycine [extracellular] + H+ [extracellular] <=> Glycine [cytosol] + H+ [cytosol]. glycine transport in/out via proton symport (EC 2.A.3.1.-), encoded by 52242_._5_._peg_._1295 or 52242_._5_._peg_._823.
- H2O [cytosol] + ATP [cytosol] + L-alanylglycine [extracellular] => ADP [cytosol] + Phosphate [cytosol] + H+ [cytosol] + L-alanylglycine [cytosol]. oligopeptide-transporting ATPase (EC 3.6.3.23, 3.A.1.5.-), encoded by (52242_._5_._peg_._2076 or 52242_._5_._peg_._720) or (52242_._5_._peg_._2074 or 52242_._5_._peg_._722) or (52242_._5_._peg_._2075 or 52242_._5_._peg_._719) or (52242_._5_._peg_._2042 or 52242_._5_._peg_._2071 or 52242_._5_._peg_._2072 or 52242_._5_._peg_._585 or 52242_._5_._peg_._607 or 52242_._5_._peg_._608 or 52242_._5_._peg_._723 or 52242_._5_._peg_._724 or 52242_._5_._peg_._747 or 52242_._5_._peg_._881).
- H2O [cytosol] + ATP [cytosol] + ala-L-Thr-L [extracellular] => ADP [cytosol] + Phosphate [cytosol] + H+ [cytosol] + ala-L-Thr-L [cytosol]. Dipeptide transport via ABC system (ala-thr) (EC 3.A.1.5.-), encoded by (52242_._5_._peg_._2076 or 52242_._5_._peg_._720) or (52242_._5_._peg_._2074 or 52242_._5_._peg_._722) or (52242_._5_._peg_._2075 or 52242_._5_._peg_._719) or (52242_._5_._peg_._2042 or 52242_._5_._peg_._2071 or 52242_._5_._peg_._2072 or 52242_._5_._peg_._585 or 52242_._5_._peg_._607 or 52242_._5_._peg_._608 or 52242_._5_._peg_._723 or 52242_._5_._peg_._724 or 52242_._5_._peg_._747 or 52242_._5_._peg_._881).
- H2O [cytosol] + ATP [cytosol] + ala-L-glu-L [extracellular] => ADP [cytosol] + Phosphate [cytosol] + H+ [cytosol] + ala-L-glu-L [cytosol]. Dipeptide transport via ABC system (ala-glu) (EC 3.A.1.5.-), encoded by (52242_._5_._peg_._2076 or 52242_._5_._peg_._720) or (52242_._5_._peg_._2074 or 52242_._5_._peg_._722) or (52242_._5_._peg_._2075 or 52242_._5_._peg_._719) or (52242_._5_._peg_._2042 or 52242_._5_._peg_._2071 or 52242_._5_._peg_._2072 or 52242_._5_._peg_._585 or 52242_._5_._peg_._607 or 52242_._5_._peg_._608 or 52242_._5_._peg_._723 or 52242_._5_._peg_._724 or 52242_._5_._peg_._747 or 52242_._5_._peg_._881).
- Phosphoenolpyruvate [cytosol] + Salicin [extracellular] <=> Pyruvate [cytosol] + Salicin-6P [cytosol]. salicin transport via PEP:Pyr PTS, encoded by 52242_._5_._peg_._111 and 52242_._5_._peg_._111 and 52242_._5_._peg_._111 and 52242_._5_._peg_._188.
- Phosphoenolpyruvate [cytosol] + GLUM [extracellular] <=> Pyruvate [cytosol] + D-Glucosamine phosphate [cytosol]. D-glucosamine transport via PEP:Pyr PTS, encoded by 52242_._5_._peg_._188.
- Phosphoenolpyruvate [cytosol] + D-Fructose [extracellular] <=> Pyruvate [cytosol] + D-fructose-1-phosphate [cytosol]. D-fructose transport via PEP:Pyr PTS, encoded by 52242_._5_._peg_._188 and 52242_._5_._peg_._504 and 52242_._5_._peg_._504 and 52242_._5_._peg_._504.
- Phosphoenolpyruvate [cytosol] + D-Mannitol [extracellular] <=> Pyruvate [cytosol] + D-mannitol-1-phosphate [cytosol]. mannitol transport via PEP:Pyr PTS, encoded by 52242_._5_._peg_._188.
- Phosphoenolpyruvate [cytosol] + Maltose [extracellular] <=> Pyruvate [cytosol] + maltose-6-phosphate [cytosol]. maltose transport via PEP:Pyr PTS, encoded by 52242_._5_._peg_._188.
- Phosphoenolpyruvate [cytosol] + Sucrose [extracellular] <=> Pyruvate [cytosol] + 6-Phosphosucrose [cytosol]. sucrose transport via PEP:Pyr PTS, encoded by 52242_._5_._peg_._1107 and 52242_._5_._peg_._1107 and 52242_._5_._peg_._188.
- Phosphoenolpyruvate [cytosol] + Dulcose [extracellular] <=> Pyruvate [cytosol] + Galactitol 1-phosphate [cytosol]. Galactitol transport via PEP:Pyr PTS, encoded by 52242_._5_._peg_._188.
- Phosphoenolpyruvate [cytosol] + N-Acetyl-D-glucosamine [extracellular] <=> Pyruvate [cytosol] + N-Acetyl-D-glucosamine 6-phosphate [cytosol]. N-Acetyl-D-glucosamine transport via PEP:Pyr PTS, encoded by 52242_._5_._peg_._188.
- Phosphoenolpyruvate [cytosol] + Ursin [extracellular] <=> Pyruvate [cytosol] + Arbutin-6P [cytosol]. arbutin transport via PEP:Pyr PTS, encoded by 52242_._5_._peg_._111 and 52242_._5_._peg_._111 and 52242_._5_._peg_._111 and 52242_._5_._peg_._188.
- Phosphoenolpyruvate [cytosol] + Sorbitol [extracellular] <=> Pyruvate [cytosol] + Sorbitol 6-phosphate [cytosol]. D-sorbitol transport via PEP:Pyr PTS, encoded by 52242_._5_._peg_._188.
- Phosphoenolpyruvate [cytosol] + D-Mannose [extracellular] <=> Pyruvate [cytosol] + D-mannose-6-phosphate [cytosol]. D-mannose transport via PEP:Pyr PTS, encoded by 52242_._5_._peg_._1291 or (52242_._5_._peg_._1289 and 52242_._5_._peg_._1289 and 52242_._5_._peg_._1290 and 52242_._5_._peg_._188).
- D-Glucose [extracellular] + Phosphoenolpyruvate [cytosol] <=> Pyruvate [cytosol] + D-glucose-6-phosphate [cytosol]. D-glucose transport via PEP:Pyr PTS, encoded by 52242_._5_._peg_._188.
- Phosphoenolpyruvate [cytosol] + TRHL [extracellular] <=> Pyruvate [cytosol] + Trehalose 6-phosphate [cytosol]. trehalose transport via PEP:Pyr PTS, encoded by 52242_._5_._peg_._188.
- Phosphoenolpyruvate [cytosol] + CELB [extracellular] <=> Pyruvate [cytosol] + cellobiose 6-phoshate [cytosol]. cellobiose transport via PEP:Pyr PTS, encoded by (52242_._5_._peg_._1817 or 52242_._5_._peg_._1822 or 52242_._5_._peg_._1902 or 52242_._5_._peg_._1908 or 52242_._5_._peg_._213) or 52242_._5_._peg_._1825.
- H2O [cytosol] + ATP [cytosol] + Cd2+ [cytosol] => ADP [cytosol] + Phosphate [cytosol] + H+ [cytosol] + Cd2+ [extracellular]. Cadmium-translocating P-type ATPase (EC 3.6.3.3, 3.6.3.46, 3.A.3.-.-), encoded by 52242_._5_._peg_._1384 or 52242_._5_._peg_._1408 or 52242_._5_._peg_._1508 or 52242_._5_._peg_._314.
- H2O [cytosol] + ATP [cytosol] + Glycerol-3-phosphate [extracellular] => ADP [cytosol] + Phosphate [cytosol] + H+ [cytosol] + Glycerol-3-phosphate [cytosol]. ATP phosphohydrolase (glycerol-3-phosphate-importing) (EC 3.6.3.20, 7.6.2.j), encoded by 52242_._5_._peg_._247 or 52242_._5_._peg_._245.
- H2O [cytosol] => H2O [extracellular]. H2Ot5, no gene assigned.
- H2O [cytosol] + ATP [cytosol] + Cys-Gly [extracellular] => ADP [cytosol] + Phosphate [cytosol] + H+ [cytosol] + Cys-Gly [cytosol]. oligopeptide-transporting ATPase (EC 3.6.3.23, 3.A.1.5.-), encoded by (52242_._5_._peg_._2076 or 52242_._5_._peg_._720) or (52242_._5_._peg_._2074 or 52242_._5_._peg_._722) or (52242_._5_._peg_._2075 or 52242_._5_._peg_._719) or (52242_._5_._peg_._2042 or 52242_._5_._peg_._2071 or 52242_._5_._peg_._2072 or 52242_._5_._peg_._585 or 52242_._5_._peg_._607 or 52242_._5_._peg_._608 or 52242_._5_._peg_._723 or 52242_._5_._peg_._724 or 52242_._5_._peg_._747 or 52242_._5_._peg_._881).
- L-Arginine [extracellular] + Ornithine [cytosol] <=> L-Arginine [cytosol] + Ornithine [extracellular]. arginine/ornithine antiporter, encoded by 52242_._5_._peg_._1378.
- H2O [cytosol] + ATP [cytosol] + Gly-Met [extracellular] => ADP [cytosol] + Phosphate [cytosol] + H+ [cytosol] + Gly-Met [cytosol]. oligopeptide-transporting ATPase (EC 3.6.3.23, 3.A.1.5.-), encoded by (52242_._5_._peg_._2076 or 52242_._5_._peg_._720) or (52242_._5_._peg_._2074 or 52242_._5_._peg_._722) or (52242_._5_._peg_._2075 or 52242_._5_._peg_._719) or (52242_._5_._peg_._2042 or 52242_._5_._peg_._2071 or 52242_._5_._peg_._2072 or 52242_._5_._peg_._585 or 52242_._5_._peg_._607 or 52242_._5_._peg_._608 or 52242_._5_._peg_._723 or 52242_._5_._peg_._724 or 52242_._5_._peg_._747 or 52242_._5_._peg_._881).
- H2O [cytosol] + ATP [cytosol] + Phosphate [extracellular] <=> ADP [cytosol] + 2 Phosphate [cytosol] + H+ [cytosol]. phosphate-transporting ATPase (EC 3.6.3.27, 3.A.1.7.-, 7.3.2.1), encoded by (52242_._5_._peg_._1139 or 52242_._5_._peg_._1140) and 52242_._5_._peg_._1141 and 52242_._5_._peg_._1142 and 52242_._5_._peg_._1143.
- H2O [cytosol] + ATP [cytosol] + L-Methionine [extracellular] => ADP [cytosol] + Phosphate [cytosol] + L-Methionine [cytosol] + H+ [cytosol]. nonpolar-amino-acid-transporting ATPase (EC 3.6.3.22), encoded by 52242_._5_._peg_._1800 and 52242_._5_._peg_._1802.
- 0.5 O2 [cytosol] + 2.5 H+ [cytosol] + Ubiquinol-8 [cytosol] => H2O [cytosol] + 2.5 H+ [extracellular] + Ubiquinone-8 [cytosol]. cytochrome oxidase bo3 (ubiquinol-8: 2.5 protons), encoded by 52242_._5_._peg_._388 and 52242_._5_._peg_._389.
- H2O [cytosol] + ATP [cytosol] + Zn2+ [extracellular] => ADP [cytosol] + Phosphate [cytosol] + Zn2+ [cytosol] + H+ [cytosol]. zinc transport via ABC system (EC 3.A.1.15.-, 7.2.2.s), encoded by 52242_._5_._peg_._501.
- H2O [cytosol] + ATP [cytosol] + ala-L-asp-L [extracellular] => ADP [cytosol] + Phosphate [cytosol] + H+ [cytosol] + ala-L-asp-L [cytosol]. oligopeptide-transporting ATPase (EC 3.6.3.23, 3.A.1.5.-), encoded by (52242_._5_._peg_._2076 or 52242_._5_._peg_._720) or (52242_._5_._peg_._2074 or 52242_._5_._peg_._722) or (52242_._5_._peg_._2075 or 52242_._5_._peg_._719) or (52242_._5_._peg_._2042 or 52242_._5_._peg_._2071 or 52242_._5_._peg_._2072 or 52242_._5_._peg_._585 or 52242_._5_._peg_._607 or 52242_._5_._peg_._608 or 52242_._5_._peg_._723 or 52242_._5_._peg_._724 or 52242_._5_._peg_._747 or 52242_._5_._peg_._881).
- H2O [cytosol] + ATP [cytosol] + Gly-Phe [extracellular] => ADP [cytosol] + Phosphate [cytosol] + H+ [cytosol] + Gly-Phe [cytosol]. Gly-Phe ABC transporters (EC 3.A.1.5.-), encoded by (52242_._5_._peg_._2076 or 52242_._5_._peg_._720) or (52242_._5_._peg_._2074 or 52242_._5_._peg_._722) or (52242_._5_._peg_._2075 or 52242_._5_._peg_._719) or (52242_._5_._peg_._2042 or 52242_._5_._peg_._2071 or 52242_._5_._peg_._2072 or 52242_._5_._peg_._585 or 52242_._5_._peg_._607 or 52242_._5_._peg_._608 or 52242_._5_._peg_._723 or 52242_._5_._peg_._724 or 52242_._5_._peg_._747 or 52242_._5_._peg_._881).
- H+ [extracellular] + D-Serine [extracellular] <=> H+ [cytosol] + D-Serine [cytosol]. D-serine transport via proton symport (EC 2.A.3.1.-), encoded by 52242_._5_._peg_._1295 or 52242_._5_._peg_._823.
- L-Glutamate [extracellular] + GABA [cytosol] <=> L-Glutamate [cytosol] + GABA [extracellular]. 4-aminobutyrate/glutamate antiport, encoded by 52242_._5_._peg_._1718.
- L-Serine [extracellular] + H+ [extracellular] <=> L-Serine [cytosol] + H+ [cytosol]. SERt2 (EC 2.A.42.-.-), encoded by 52242_._5_._peg_._1295 or 52242_._5_._peg_._823.
- H2O [cytosol] + ATP [cytosol] + D-Methionine [extracellular] => ADP [cytosol] + Phosphate [cytosol] + H+ [cytosol] + D-Methionine [cytosol]. D-methionine transport via ABC system (EC 7.4.2.j), encoded by 52242_._5_._peg_._1800 and 52242_._5_._peg_._1802.
- H2O [cytosol] + ATP [cytosol] + Gly-Cys [extracellular] => ADP [cytosol] + Phosphate [cytosol] + H+ [cytosol] + Gly-Cys [cytosol]. Gly-Cys ABC transporters (EC 3.A.1.5.-), encoded by (52242_._5_._peg_._2076 or 52242_._5_._peg_._720) or (52242_._5_._peg_._2074 or 52242_._5_._peg_._722) or (52242_._5_._peg_._2075 or 52242_._5_._peg_._719) or (52242_._5_._peg_._2042 or 52242_._5_._peg_._2071 or 52242_._5_._peg_._2072 or 52242_._5_._peg_._585 or 52242_._5_._peg_._607 or 52242_._5_._peg_._608 or 52242_._5_._peg_._723 or 52242_._5_._peg_._724 or 52242_._5_._peg_._747 or 52242_._5_._peg_._881).
- H+ [extracellular] + XAN [extracellular] <=> H+ [cytosol] + XAN [cytosol]. Xanthine ion-coupled transport (EC 2.A.40.-.-), encoded by 52242_._5_._peg_._1535.
- H2O [cytosol] + ATP [cytosol] + Gly-Gln [extracellular] => ADP [cytosol] + Phosphate [cytosol] + H+ [cytosol] + Gly-Gln [cytosol]. oligopeptide-transporting ATPase (EC 3.6.3.23, 3.A.1.5.-), encoded by (52242_._5_._peg_._2076 or 52242_._5_._peg_._720) or (52242_._5_._peg_._2074 or 52242_._5_._peg_._722) or (52242_._5_._peg_._2075 or 52242_._5_._peg_._719) or (52242_._5_._peg_._2042 or 52242_._5_._peg_._2071 or 52242_._5_._peg_._2072 or 52242_._5_._peg_._585 or 52242_._5_._peg_._607 or 52242_._5_._peg_._608 or 52242_._5_._peg_._723 or 52242_._5_._peg_._724 or 52242_._5_._peg_._747 or 52242_._5_._peg_._881).
- H+ [extracellular] + Riboflavin [extracellular] <=> H+ [cytosol] + Riboflavin [cytosol]. riboflavin transport in via proton symport, encoded by 52242_._5_._peg_._1677.
- H2O [cytosol] + ATP [cytosol] + Amylotriose [extracellular] => ADP [cytosol] + Phosphate [cytosol] + H+ [cytosol] + Amylotriose [cytosol]. ATP phosphohydrolase (disaccharide-importing) (EC 3.6.3.18), encoded by 52242_._5_._peg_._1019.
- H+ [extracellular] + D-Alanine [extracellular] <=> H+ [cytosol] + D-Alanine [cytosol]. D-alanine transport via proton symport (EC 2.A.3.1.-), encoded by (52242_._5_._peg_._1295 or 52242_._5_._peg_._823) or (52242_._5_._peg_._1295 or 52242_._5_._peg_._823).
- H2O [cytosol] + ATP [cytosol] + Maltose [extracellular] => ADP [cytosol] + Phosphate [cytosol] + H+ [cytosol] + Maltose [cytosol]. Maltose-ABC transport (EC 3.6.3.18, 3.6.3.19, 3.A.1.1.-), encoded by 52242_._5_._peg_._1019.
- H2O [cytosol] + ATP [cytosol] + Gly-Tyr [extracellular] => ADP [cytosol] + Phosphate [cytosol] + H+ [cytosol] + Gly-Tyr [cytosol]. Gly-Try ABC transporters (EC 3.A.1.5.-), encoded by (52242_._5_._peg_._2076 or 52242_._5_._peg_._720) or (52242_._5_._peg_._2074 or 52242_._5_._peg_._722) or (52242_._5_._peg_._2075 or 52242_._5_._peg_._719) or (52242_._5_._peg_._2042 or 52242_._5_._peg_._2071 or 52242_._5_._peg_._2072 or 52242_._5_._peg_._585 or 52242_._5_._peg_._607 or 52242_._5_._peg_._608 or 52242_._5_._peg_._723 or 52242_._5_._peg_._724 or 52242_._5_._peg_._747 or 52242_._5_._peg_._881).
- H2O [cytosol] + ATP [cytosol] + fe3 [extracellular] => ADP [cytosol] + Phosphate [cytosol] + H+ [cytosol] + fe3 [cytosol]. ATP phosphohydrolase (ferric-ion-transporting) (EC 3.6.3.30, 7.2.2.e), no gene assigned.
- H+ [cytosol] + Na+ [extracellular] <=> H+ [extracellular] + Na+ [cytosol]. Proton sodium antiport, encoded by 52242_._5_._peg_._907 or 52242_._5_._peg_._907.
- Co2+ [cytosol] <=> Co2+ [extracellular]. cobalt transport in/out via permease (no H+), encoded by 52242_._5_._peg_._242.
- H2O [cytosol] + ATP [cytosol] + L-Methionine S-oxide [extracellular] => ADP [cytosol] + Phosphate [cytosol] + H+ [cytosol] + L-Methionine S-oxide [cytosol]. L-methionine S-oxide transport via ABC system, encoded by 52242_._5_._peg_._1800 and 52242_._5_._peg_._1802.
- H2O [cytosol] + ATP [cytosol] + Hg2+ [cytosol] => ADP [cytosol] + Phosphate [cytosol] + H+ [cytosol] + Hg2+ [extracellular]. Mercury (Hg+2) ABC transporter, encoded by 52242_._5_._peg_._1384 or 52242_._5_._peg_._1408 or 52242_._5_._peg_._1508 or 52242_._5_._peg_._314.
- H2O [cytosol] + ATP [cytosol] + Ala-Leu [extracellular] => ADP [cytosol] + Phosphate [cytosol] + H+ [cytosol] + Ala-Leu [cytosol]. oligopeptide-transporting ATPase (EC 3.6.3.23, 3.A.1.5.-), encoded by (52242_._5_._peg_._2076 or 52242_._5_._peg_._720) or (52242_._5_._peg_._2074 or 52242_._5_._peg_._722) or (52242_._5_._peg_._2075 or 52242_._5_._peg_._719) or (52242_._5_._peg_._2042 or 52242_._5_._peg_._2071 or 52242_._5_._peg_._2072 or 52242_._5_._peg_._585 or 52242_._5_._peg_._607 or 52242_._5_._peg_._608 or 52242_._5_._peg_._723 or 52242_._5_._peg_._724 or 52242_._5_._peg_._747 or 52242_._5_._peg_._881).
- H2O [cytosol] + ATP [cytosol] + gly-asp-L [extracellular] => ADP [cytosol] + Phosphate [cytosol] + H+ [cytosol] + gly-asp-L [cytosol]. oligopeptide-transporting ATPase (EC 3.6.3.23), encoded by (52242_._5_._peg_._2076 or 52242_._5_._peg_._720) or (52242_._5_._peg_._2074 or 52242_._5_._peg_._722) or (52242_._5_._peg_._2075 or 52242_._5_._peg_._719) or (52242_._5_._peg_._2042 or 52242_._5_._peg_._2071 or 52242_._5_._peg_._2072 or 52242_._5_._peg_._585 or 52242_._5_._peg_._607 or 52242_._5_._peg_._608 or 52242_._5_._peg_._723 or 52242_._5_._peg_._724 or 52242_._5_._peg_._747 or 52242_._5_._peg_._881).
- 0.5 O2 [cytosol] + 2 H+ [cytosol] + Menaquinol 8 [cytosol] => H2O [cytosol] + 2 H+ [extracellular] + Menaquinone 8 [cytosol]. cytochrome oxidase bd (menaquinol-8: 2 protons), encoded by 52242_._5_._peg_._389 or 52242_._5_._peg_._388.
- H+ [extracellular] + HYXN [extracellular] <=> H+ [cytosol] + HYXN [cytosol]. Hypoxanthine ion-coupled transport, encoded by 52242_._5_._peg_._883 or 52242_._5_._peg_._884 or 52242_._5_._peg_._888.
- H2O [cytosol] + ATP [cytosol] + gly-pro-L [extracellular] => ADP [cytosol] + Phosphate [cytosol] + H+ [cytosol] + gly-pro-L [cytosol]. Dipeptide transport via ABC system (gly-pro-L) (EC 3.A.1.5.-), encoded by (52242_._5_._peg_._2076 or 52242_._5_._peg_._720) or (52242_._5_._peg_._2074 or 52242_._5_._peg_._722) or (52242_._5_._peg_._2075 or 52242_._5_._peg_._719) or (52242_._5_._peg_._2042 or 52242_._5_._peg_._2071 or 52242_._5_._peg_._2072 or 52242_._5_._peg_._585 or 52242_._5_._peg_._607 or 52242_._5_._peg_._608 or 52242_._5_._peg_._723 or 52242_._5_._peg_._724 or 52242_._5_._peg_._747 or 52242_._5_._peg_._881).
- H2O [cytosol] + ATP [cytosol] + Maltohexaose [extracellular] => ADP [cytosol] + Phosphate [cytosol] + H+ [cytosol] + Maltohexaose [cytosol]. maltohexaose transport via ABC system, encoded by 52242_._5_._peg_._1019.
- H2O [cytosol] + ATP [cytosol] + Gly-Leu [extracellular] => ADP [cytosol] + Phosphate [cytosol] + H+ [cytosol] + Gly-Leu [cytosol]. Gly-Leu ABC transporters (EC 3.A.1.5.-), encoded by (52242_._5_._peg_._2076 or 52242_._5_._peg_._720) or (52242_._5_._peg_._2074 or 52242_._5_._peg_._722) or (52242_._5_._peg_._2075 or 52242_._5_._peg_._719) or (52242_._5_._peg_._2042 or 52242_._5_._peg_._2071 or 52242_._5_._peg_._2072 or 52242_._5_._peg_._585 or 52242_._5_._peg_._607 or 52242_._5_._peg_._608 or 52242_._5_._peg_._723 or 52242_._5_._peg_._724 or 52242_._5_._peg_._747 or 52242_._5_._peg_._881).
- O2 [extracellular] <=> O2 [cytosol]. O2 transport via diffusion, no gene assigned.
- H2O [cytosol] + ATP [cytosol] + gly-glu-L [extracellular] => ADP [cytosol] + Phosphate [cytosol] + H+ [cytosol] + gly-glu-L [cytosol]. Dipeptide transport via ABC system (gly-glu), encoded by (52242_._5_._peg_._2076 or 52242_._5_._peg_._720) or (52242_._5_._peg_._2074 or 52242_._5_._peg_._722) or (52242_._5_._peg_._2075 or 52242_._5_._peg_._719) or (52242_._5_._peg_._2042 or 52242_._5_._peg_._2071 or 52242_._5_._peg_._2072 or 52242_._5_._peg_._585 or 52242_._5_._peg_._607 or 52242_._5_._peg_._608 or 52242_._5_._peg_._723 or 52242_._5_._peg_._724 or 52242_._5_._peg_._747 or 52242_._5_._peg_._881).
- H2O [cytosol] + ATP [cytosol] + Ala-Gln [extracellular] => ADP [cytosol] + Phosphate [cytosol] + H+ [cytosol] + Ala-Gln [cytosol]. oligopeptide-transporting ATPase (EC 3.6.3.23, 3.A.1.5.-), encoded by (52242_._5_._peg_._2076 or 52242_._5_._peg_._720) or (52242_._5_._peg_._2074 or 52242_._5_._peg_._722) or (52242_._5_._peg_._2075 or 52242_._5_._peg_._719) or (52242_._5_._peg_._2042 or 52242_._5_._peg_._2071 or 52242_._5_._peg_._2072 or 52242_._5_._peg_._585 or 52242_._5_._peg_._607 or 52242_._5_._peg_._608 or 52242_._5_._peg_._723 or 52242_._5_._peg_._724 or 52242_._5_._peg_._747 or 52242_._5_._peg_._881).
- H+ [extracellular] + Uracil [extracellular] <=> H+ [cytosol] + Uracil [cytosol]. Uracil permease (EC 2.A.40.-.-), encoded by 52242_._5_._peg_._2010.
- H2O [cytosol] + ATP [cytosol] + L-Glutamine [extracellular] => ADP [cytosol] + Phosphate [cytosol] + L-Glutamine [cytosol] + H+ [cytosol]. ATP phosphohydrolase (polar-amino-acid-importing) (EC 3.6.3.21, 7.4.2.1), encoded by 52242_._5_._peg_._1993.
- H2O [cytosol] + ATP [cytosol] + met-L-ala-L [extracellular] => ADP [cytosol] + Phosphate [cytosol] + H+ [cytosol] + met-L-ala-L [cytosol]. Dipeptide transport via ABC system (met-ala) (EC 3.A.1.5.-), encoded by (52242_._5_._peg_._2076 or 52242_._5_._peg_._720) or (52242_._5_._peg_._2074 or 52242_._5_._peg_._722) or (52242_._5_._peg_._2075 or 52242_._5_._peg_._719) or (52242_._5_._peg_._2042 or 52242_._5_._peg_._2071 or 52242_._5_._peg_._2072 or 52242_._5_._peg_._585 or 52242_._5_._peg_._607 or 52242_._5_._peg_._608 or 52242_._5_._peg_._723 or 52242_._5_._peg_._724 or 52242_._5_._peg_._747 or 52242_._5_._peg_._881).
- H2O [cytosol] + ATP [cytosol] + gly-asn-L [extracellular] => ADP [cytosol] + Phosphate [cytosol] + H+ [cytosol] + gly-asn-L [cytosol]. Dipeptide transport via ABC system (gly-asn) (EC 3.A.1.5.-), encoded by (52242_._5_._peg_._2076 or 52242_._5_._peg_._720) or (52242_._5_._peg_._2074 or 52242_._5_._peg_._722) or (52242_._5_._peg_._2075 or 52242_._5_._peg_._719) or (52242_._5_._peg_._2042 or 52242_._5_._peg_._2071 or 52242_._5_._peg_._2072 or 52242_._5_._peg_._585 or 52242_._5_._peg_._607 or 52242_._5_._peg_._608 or 52242_._5_._peg_._723 or 52242_._5_._peg_._724 or 52242_._5_._peg_._747 or 52242_._5_._peg_._881).
- K+ [extracellular] <=> K+ [cytosol]. Potassium uptake (EC 1.A.1.-.-), encoded by 52242_._5_._peg_._1081.
- H2O [cytosol] + ATP [cytosol] + Ala-His [extracellular] => ADP [cytosol] + Phosphate [cytosol] + H+ [cytosol] + Ala-His [cytosol]. oligopeptide-transporting ATPase (EC 3.6.3.23, 3.A.1.5.-), encoded by (52242_._5_._peg_._2076 or 52242_._5_._peg_._720) or (52242_._5_._peg_._2074 or 52242_._5_._peg_._722) or (52242_._5_._peg_._2075 or 52242_._5_._peg_._719) or (52242_._5_._peg_._2042 or 52242_._5_._peg_._2071 or 52242_._5_._peg_._2072 or 52242_._5_._peg_._585 or 52242_._5_._peg_._607 or 52242_._5_._peg_._608 or 52242_._5_._peg_._723 or 52242_._5_._peg_._724 or 52242_._5_._peg_._747 or 52242_._5_._peg_._881).
- H2O [cytosol] + ATP [cytosol] + Thiamin [extracellular] => ADP [cytosol] + Phosphate [cytosol] + H+ [cytosol] + Thiamin [cytosol]. thiamine transport via ABC system (EC 7.6.2.p), encoded by 52242_._5_._peg_._484 and 52242_._5_._peg_._485.
- CO2 [extracellular] <=> CO2 [cytosol]. CO2 transporter via diffusion, no gene assigned.
- H2O [cytosol] + ATP [cytosol] + meso-2,6-Diaminopimelate [extracellular] => ADP [cytosol] + Phosphate [cytosol] + H+ [cytosol] + meso-2,6-Diaminopimelate [cytosol]. M-diaminopimelic acid ABC transport (EC 7.4.2.-), no gene assigned.
- Sulfate [extracellular] + H+ [extracellular] => Sulfate [cytosol] + H+ [cytosol]. sulfate transport in via proton symport (EC 2.A.53.-.-), no gene assigned.
- L-Tryptophan [extracellular] + H+ [extracellular] => L-Tryptophan [cytosol] + H+ [cytosol]. L-tryptophan transport in via proton symport (EC 2.A.3.1.-), no gene assigned.
- H+ [extracellular] + L-Isoleucine [extracellular] => H+ [cytosol] + L-Isoleucine [cytosol]. Branched chain amino acid:H+ symporter (Isoleucine), no gene assigned.
- H+ [extracellular] + Guanosine [extracellular] => H+ [cytosol] + Guanosine [cytosol]. Guanosine ion-coupled transport, no gene assigned.
- H2O [cytosol] + ATP [cytosol] + Heme [extracellular] => ADP [cytosol] + Phosphate [cytosol] + Heme [cytosol] + H+ [cytosol]. Heme transport via ABC system, no gene assigned.
- H2O [cytosol] + ATP [cytosol] + Cobinamide [extracellular] => ADP [cytosol] + Phosphate [cytosol] + H+ [cytosol] + Cobinamide [cytosol]. Cobinamide transport via ABC system (EC 7.6.2.g), no gene assigned.
- H2O [cytosol] + ATP [cytosol] + L-Arginine [extracellular] => ADP [cytosol] + Phosphate [cytosol] + L-Arginine [cytosol] + H+ [cytosol]. ATP phosphohydrolase (polar-amino-acid-importing) (EC 3.6.3.21, 3.A.1.3.-), no gene assigned.
- CoA [extracellular] => CoA [cytosol]. CoA transporter, no gene assigned.
- Mn2+ [extracellular] + H+ [extracellular] => Mn2+ [cytosol] + H+ [cytosol]. manganese transport in via proton symport (EC 2.A.55.-.-), no gene assigned.
- Ca2+ [extracellular] + H+ [cytosol] => Ca2+ [cytosol] + H+ [extracellular]. calcium transport in/out via proton antiporter (EC 2.A.19.-.-), no gene assigned.
- H+ [extracellular] + Folate [extracellular] => H+ [cytosol] + Folate [cytosol]. folate transport via proton simport, no gene assigned.
- H+ [extracellular] + Adenosine [extracellular] => H+ [cytosol] + Adenosine [cytosol]. ADNt2r, no gene assigned.
- H2O [cytosol] + ATP [cytosol] + L-Valine [extracellular] => ADP [cytosol] + Phosphate [cytosol] + H+ [cytosol] + L-Valine [cytosol]. nonpolar-amino-acid-transporting ATPase (EC 3.6.3.22), no gene assigned.
- L-Lysine [extracellular] + H+ [extracellular] => L-Lysine [cytosol] + H+ [cytosol]. L-lysine reversible transport via proton symport, no gene assigned.
- H2O [cytosol] + ATP [cytosol] + Spermidine [extracellular] => ADP [cytosol] + Phosphate [cytosol] + H+ [cytosol] + Spermidine [cytosol]. spermidine transport via ABC system (EC 3.6.3.31), no gene assigned.
- H+ [extracellular] + ocdca [extracellular] => H+ [cytosol] + ocdca [cytosol]. Octadecanoate transport via proton symport, no gene assigned.
- H2O [cytosol] + ATP [cytosol] + Putrescine [extracellular] => ADP [cytosol] + Phosphate [cytosol] + H+ [cytosol] + Putrescine [cytosol]. putrescine transport via ABC system (EC 3.6.3.31), no gene assigned.
- Cl- [extracellular] => Cl- [cytosol]. chlorideion transport out via diffusion, no gene assigned.
- Menaquinone 7 [extracellular] => Menaquinone 7 [cytosol]. Menaquinone transport, no gene assigned.
- NADP [extracellular] => NADP [cytosol]. NADP transporter, no gene assigned.
- H2O [cytosol] + ATP [cytosol] + Cu2+ [extracellular] => ADP [cytosol] + Phosphate [cytosol] + Cu2+ [cytosol] + H+ [cytosol]. Copper transport via ABC system, encoded by 52242_._5_._peg_._1384 or 52242_._5_._peg_._1408 or 52242_._5_._peg_._1508 or 52242_._5_._peg_._314.
- H2O [cytosol] + ATP [cytosol] + Cu2+ [cytosol] => ADP [cytosol] + Phosphate [cytosol] + Cu2+ [extracellular] + H+ [cytosol]. Copper-transporting ATPase (EC 3.6.3.-, 3.6.3.4, 3.A.3.-.-), encoded by 52242_._5_._peg_._1384 or 52242_._5_._peg_._1408 or 52242_._5_._peg_._1508 or 52242_._5_._peg_._314.
- H2O [cytosol] + ATP [cytosol] + Mg [extracellular] => ADP [cytosol] + Phosphate [cytosol] + H+ [cytosol] + Mg [cytosol]. Mg2+-importing ATPase (EC 3.6.3.2, 7.2.2.m), no gene assigned.
- Mg [cytosol] <=> Mg [extracellular]. magnesium transport in/out via permease (no H+) (EC 1.A.35.-.-), encoded by 52242_._5_._peg_._242.

Subsystem: Transport